A KEGG organism pathway
Organism: Acinetobacter sp. TGL-Y2 (Prokaryotes > Bacteria > other Gammaproteobacteria > Acinetobacter)
Projected from a reference pathway through KEGG orthologs, so not all of it need apply to this organism.

## Reaction sequence 1
1) D-Glucose 1-phosphate => dTDP-glucose. dTTP + D-Glucose 1-phosphate <=> Diphosphate + dTDP-glucose (R02328, EC 2.7.7.24). Catalysed by glucose-1-phosphate thymidylyltransferase: AMD27_00375.
2) dTDP-glucose => dTDP-4-oxo-6-deoxy-D-glucose. dTDP-glucose <=> dTDP-4-oxo-6-deoxy-D-glucose + H2O (R06513, EC 4.2.1.46). Catalysed by dTDP-glucose 4,6-dehydratase: AMD27_00365.
3) dTDP-4-oxo-6-deoxy-D-glucose <=> dTDP-4-dehydro-beta-L-rhamnose (R06514, EC 5.1.3.13). Catalysed by dTDP-4-dehydrorhamnose 3,5-epimerase: AMD27_00380.
4) dTDP-4-dehydro-beta-L-rhamnose => dTDP-L-rhamnose. dTDP-L-rhamnose + NADP+ <=> dTDP-4-dehydro-beta-L-rhamnose + NADPH + H+ (R02777, EC 1.1.1.133). Catalysed by dTDP-4-dehydrorhamnose reductase: AMD27_00370.

## Further reactions
* dTDP-6-deoxy-beta-L-talose <=> dTDP-L-rhamnose (R10279, EC 5.1.3.25). Catalysed by dTDP-L-rhamnose 4-epimerase: AMD27_00420.

The pathway described above: Polyketide sugar unit biosynthesis - Acinetobacter sp. TGL-Y2
KEGG pathway acv00523
Class: Metabolism > Metabolism of terpenoids and polyketides

## Modules complete in this genome
* dTDP-L-Rha biosynthesis, Glc-1P => dTDP-L-Rha (M00793)
